# Phosphatidylethanolamine Biosynthesis PE(18:3(9Z,12Z,15Z)/14:1(9Z)) (SMP0131410, PW133078)

Organism: Mus musculus
Category: Metabolite Pathway / Metabolic
Propagated by homology from PW016218

## Reactions among these elements
1. Ethanolamine + Adenosine triphosphate => O-Phosphoethanolamine + Adenosine diphosphate + Hydrogen Ion; enzyme: Choline/ethanolamine kinase (Chka)
2. Cytidine triphosphate + O-Phosphoethanolamine => Pyrophosphate + CDP-ethanolamine; enzyme: Ethanolamine-phosphate cytidylyltransferase (Pcyt2)
3. CDP-ethanolamine + DG(18:3(9Z,12Z,15Z)/14:1(9Z)/0:0) => Cytidine monophosphate + PE(18:3(9Z,12Z,15Z)/14:1(9Z)); enzyme: Choline/ethanolaminephosphotransferase
4. PC(18:3(9Z,12Z,15Z)/14:1(9Z)) + L-Serine => Choline + PS(18:3(9Z,12Z,15Z)/14:1(9Z)); enzyme: Phosphatidylserine synthase
5. PS(18:3(9Z,12Z,15Z)/14:1(9Z)) => PE(18:3(9Z,12Z,15Z)/14:1(9Z)) + Carbon dioxide; enzyme: Phosphatidylserine decarboxylase

## Proteins
Ethanolamine-phosphate cytidylyltransferase (Pcyt2, Q922E4)

## Metabolites
Adenosine diphosphate; Adenosine triphosphate; Carbon dioxide; CDP-ethanolamine; Choline; Cytidine monophosphate; Cytidine triphosphate; DG(18:3(9Z,12Z,15Z)/14:1(9Z)/0:0); Ethanolamine; Hydrogen Ion; L-Serine; O-Phosphoethanolamine; PC(18:3(9Z,12Z,15Z)/14:1(9Z)); PE(18:3(9Z,12Z,15Z)/14:1(9Z)); Phosphatidylcholine; PS(18:3(9Z,12Z,15Z)/14:1(9Z)); Pyrophosphate

## Summary
Phosphatidylethanolamines (PE) are a class of phospholipids that incorporate a phosphoric acid headgroup into a diacylglycerol backbone. They are the second most abundant phospholipid in eukaryotic cell membranes, and contrary to phosphatidylcholine, it is concentrated with phosphatidylserine in the cell membrane's inner leaflet. In Homo sapiens, there exist two phosphatidylethanolamine biosynthesis pathways. In the visualization, all enzymes that are dark green in colour are membrane-localized. The first pathway synthesizes phosphatidylethanolamine from ethanolamine via the Kennedy pathway. First, the cytosol-localized enzyme choline/ethanolamine kinase catalyzes the conversion of choline into phosphocholine. Second, choline-phosphate cytidylyltransferase, localized to the endoplasmic reticulum membrane, catalyzes the conversion of phosphocholine to CDP-choline. Last, choline/ethanolaminephosphotransferase catalyzes phosphatidylcholine biosynthesis from CDP-choline. It requires either magnesium or manganese ions as cofactors. Phosphatidylethanolamine is also synthesized from phosphatidylserine at the mitochondrial inner membrane by phosphatidylserine decarboxylase. Phosphatidylserine, itself, is synthesized using a base-exchange reaction with phosphatidylcholine. This reaction is catalyzed by phosphatidylserine synthase which is located in the endoplasmic reticulum membrane.

## References
PMID 9714798, PMID 10706593, PMID 19468303, PMID 15489334, PMID 21183079, PMID 9516423